One subsystem of filtered-Reactions.tbl (DriesClose/Validation-PaRMMoSaHN), a genome-scale metabolic model of an organism or community that the file does not name: 31 reactions and 3 genes.

- ATP + NAD → H+ + ADP + NADP in the cytosol. ATP:NAD+ 2'-phosphotransferase (EC 2.7.1.23), encoded by BCPNCO_10660.
- H2O + NADP + 2,5-Dioxopentanoate ⇌ 2 H+ + 2-Oxoglutarate + NADPH in the cytosol. 2,5-dioxopentanoate:NADP+ 5-oxidoreductase (EC 1.2.1.3, 1.1.1.70), encoded by BCPNCO_18690 or BCPNCO_19415.
- H2O + NAD + Acetaldehyde → 2 H+ + NADH + Acetate in the cytosol. Acetaldehyde:NAD+ oxidoreductase (EC 1.2.1.3, 1.1.1.70), encoded by BCPNCO_18690 or BCPNCO_19415.
- H2O + NADP + Acetaldehyde → 2 H+ + NADPH + Acetate in the cytosol. Acetaldehyde:NADP+ oxidoreductase (EC 1.2.1.5), encoded by BCPNCO_18690.
- 2 H+ + NADH + beta-Alanine ⇌ H2O + NAD + 3-Aminopropanal in the cytosol. 3-aminopropanal:NAD+ oxidoreductase (EC 1.2.1.3, 1.1.1.70), encoded by BCPNCO_18690 or BCPNCO_19415.
- H2O + NAD + D-Glyceraldehyde → 2 H+ + NADH + Glycerate in the cytosol. D-Glyceraldehyde:NAD+ oxidoreductase (EC 1.2.1.3, 1.1.1.70), encoded by BCPNCO_18690 or BCPNCO_19415.
- H2O + NADP + 4-Aminobutanal → 2 H+ + NADPH + GABA in the cytosol. 4-Aminobutyraldehyde:NAD+ oxidoreductase (EC 1.2.1.3, 1.1.1.70), encoded by BCPNCO_18690 or BCPNCO_19415.
- H2O + NAD + 4-Aminobutanal → 2 H+ + NADH + GABA in the cytosol. 4-aminobutanal:NAD+ 1-oxidoreductase (EC 1.2.1.3, 1.1.1.70), encoded by BCPNCO_18690 or BCPNCO_19415.
- H2O + NAD + Indoleacetaldehyde ⇌ 2 H+ + NADH + Indoleacetate in the cytosol. Indole-3-acetaldehyde:NAD+ oxidoreductase (EC 1.2.1.3, 1.1.1.70), encoded by BCPNCO_18690 or BCPNCO_19415.
- H2O + NAD + 2-Propyn-1-al ⇌ 2 H+ + NADH + Propynoate in the cytosol. 2-Propyn-1-al:NAD+ oxidoreductase (EC 1.2.1.3, 1.1.1.70), encoded by BCPNCO_18690 or BCPNCO_19415.
- 2 H2O + NAD + Glucurone → 3 H+ + NADH + D-Glucarate in the cytosol. D-Glucuronolactone:NAD+ oxidoreductase (EC 1.2.1.3, 1.1.1.70), encoded by BCPNCO_18690 or BCPNCO_19415.
- H2O + NAD + 4-Trimethylammoniobutanal ⇌ 2 H+ + NADH + gamma-butyrobetaine in the cytosol. 4-Trimethylammoniobutanal:NAD+ 1-oxidoreductase (EC 1.2.1.3, 1.1.1.70), encoded by BCPNCO_18690 or BCPNCO_19415.
- H2O + NAD + Protocatechuatealdehyde ⇌ 2 H+ + NADH + Homoprotocatechuate in the cytosol. 3,4-Dihydroxyphenylacetaldehyde:NAD+ oxidoreductase (EC 1.2.1.3, 1.1.1.70), encoded by BCPNCO_18690 or BCPNCO_19415.
- H2O + NAD + 3-Oxo-2-methylpropanoate ⇌ 2 H+ + NADH + Methylmalonate in the cytosol. (S)-Methylmalonate semialdehyde:NAD+ oxidoreductase (EC 1.2.1.3, 1.1.1.70), encoded by BCPNCO_18690 or BCPNCO_19415.
- H2O + NAD + Imidazole acetaldehyde ⇌ 2 H+ + NADH + 4-Imidazoleacetate in the cytosol. Imidazole acetaldehyde:NAD+ oxidoreductase (EC 1.2.1.3, 1.1.1.70), encoded by BCPNCO_18690 or BCPNCO_19415.
- H2O + NAD + 3alpha,7alpha-Dihydroxy-5beta-cholestan-26-al ⇌ 2 H+ + NADH + 3alpha,7alpha-Dihydroxy-5beta-cholestanate in the cytosol. 3alpha,7alpha-Dihydroxy-5beta-cholestan-26-al:NAD+ oxidoreductase (EC 1.2.1.3, 1.1.1.70), encoded by BCPNCO_18690 or BCPNCO_19415.
- H2O + NAD + 3,4-Dihydroxymandelaldehyde ⇌ 2 H+ + NADH + Dihydroxymandelic acid in the cytosol. 3,4-Dihydroxymandelaldehyde:NAD+ oxidoreductase (EC 1.2.1.3, 1.1.1.70), encoded by BCPNCO_18690 or BCPNCO_19415.
- H2O + NAD + 3-Methoxy-4-hydroxyphenylglycolaldehyde ⇌ 2 H+ + NADH + Vanillylmandelic acid in the cytosol. 3-Methoxy-4-hydroxyphenylglycolaldehyde:NAD+ oxidoreductase (EC 1.2.1.3, 1.1.1.70), encoded by BCPNCO_18690 or BCPNCO_19415.
- H2O + NAD + 5-Hydroxyindoleacetaldehyde ⇌ 2 H+ + NADH + 5-Hydroxyindoleacetate in the cytosol. 5-Hydroxyindoleacetaldehyde:NAD+ oxidoreductase (EC 1.2.1.3, 1.1.1.70), encoded by BCPNCO_18690 or BCPNCO_19415.
- H2O + NAD + N4-Acetylaminobutanal ⇌ 2 H+ + NADH + 4-Acetamidobutanoate in the cytosol. N4-Acetylaminobutanal:NAD+ oxidoreductase (EC 1.2.1.3, 1.1.1.70), encoded by BCPNCO_18690 or BCPNCO_19415.
- H2O + NADP + 6-Oxohexanoate ⇌ 2 H+ + NADPH + Adipate in the cytosol. 6-Oxohexanoate:NADP oxidoreductase (EC 1.2.1.63), encoded by BCPNCO_18690.
- H2O + NAD + 2-Chloroethanal ⇌ 2 H+ + NADH + Chloroacetic acid in the cytosol. Chloroacetaldehyde:NAD+ oxidoreductase (EC 1.2.1.3, 1.1.1.70), encoded by BCPNCO_18690 or BCPNCO_19415.
- H2O + NAD + Perillaldehyde ⇌ 2 H+ + NADH + Perillic acid in the cytosol. Aldehyde:NAD+ oxidoreductase (EC 1.2.1.3, 1.1.1.70), encoded by BCPNCO_18690 or BCPNCO_19415.
- H2O + NAD + octanal ⇌ 2 H+ + NADH + octanoate in the cytosol. 1-octanal dehydrogenase (NAD+) (EC 1.2.1.3, 1.1.1.70), encoded by BCPNCO_18690 or BCPNCO_19415.
- H2O + NAD + 1-Octanal ⇌ 2 H+ + NADH + octanoate in the cytosol. fatty aldehyde dehydrogenase (EC 1.2.1.3, 1.1.1.70), encoded by BCPNCO_18690 or BCPNCO_19415.
- NAD + GTP → H+ + NADP + GDP in the cytosol. NAD kinase (GTP) (EC 2.7.1.23), encoded by BCPNCO_10660.
- NAD + dATP → H+ + NADP + dADP in the cytosol. NAD kinase (dATP) (EC 2.7.1.23), encoded by BCPNCO_10660.
- NAD + dGTP → H+ + NADP + dGDP in the cytosol. NAD kinase (dGTP) (EC 2.7.1.23), encoded by BCPNCO_10660.
- NAD + dCTP → H+ + NADP + dCDP in the cytosol. NAD kinase (dCTP) (EC 2.7.1.23), encoded by BCPNCO_10660.
- NAD + TTP → H+ + NADP + dTDP in the cytosol. NAD kinase (dTTP) (EC 2.7.1.23), encoded by BCPNCO_10660.
- H2O + NAD + 3-Butyn-1-al ⇌ 2 H+ + NADH + 3-Butynoate in the cytosol. 3-Butyn-1-al:NAD+ oxidoreductase (EC 1.2.1.3, 1.1.1.70), encoded by BCPNCO_18690 or BCPNCO_19415.

Subsystem: mitochondrial NADPH production (yeast)